One subsystem of Phenylobacterium-zucineum (paromita98/RECONSTRUCTION-OF-GENOME-SCALE-METABOLIC-MODEL), a genome-scale metabolic model of Phenylobacterium zucineum: 6 reactions and 1 gene.

- ATP + NAD => H+ + ADP + NADP in the cytosol. ATP:NAD+ 2'-phosphotransferase (EC 2.7.1.23), encoded by NC_011144_1_1354733_1354038.
- NAD + GTP => H+ + NADP + GDP in the cytosol. NAD kinase (GTP) (EC 2.7.1.23), encoded by NC_011144_1_1354733_1354038.
- NAD + dATP => H+ + NADP + dADP in the cytosol. NAD kinase (dATP) (EC 2.7.1.23), encoded by NC_011144_1_1354733_1354038.
- NAD + dGTP => H+ + NADP + dGDP in the cytosol. NAD kinase (dGTP) (EC 2.7.1.23), encoded by NC_011144_1_1354733_1354038.
- NAD + dCTP => H+ + NADP + dCDP in the cytosol. NAD kinase (dCTP) (EC 2.7.1.23), encoded by NC_011144_1_1354733_1354038.
- NAD + TTP => H+ + NADP + dTDP in the cytosol. NAD kinase (dTTP) (EC 2.7.1.23), encoded by NC_011144_1_1354733_1354038.

Subsystem: PWY-8148